One subsystem of iEcan (maureencarey/paradigm), a genome-scale metabolic model of an organism or community that the file does not name: 25 reactions.
The model file names no subsystems; reactions are grouped by the subsystem or pathway that their identifiers have in BiGG, VMH, KEGG or MetaCyc, so a group may be only a fragment of its pathway.

1. Acyl-[acyl-carrier-protein] synthetase  (n-C18:1)
   Acyl carrier protein + ATP + Octadecenoate (n-C18:1) -> AMP + Cis-octadec-11-enoyl-[acyl-carrier protein] (n-C18:1) + Diphosphate  (cytoplasm)
   MetaNetX MNXR95144

2. Acyl-[acyl-carrier-protein] synthetase  (n-C18:0), EC 6.2.1.20
   Acyl carrier protein + ATP + Octadecanoate (n-C18:0) -> AMP + Octadecanoyl-ACP (n-C18:0ACP) + Diphosphate  (cytoplasm)
   MetaNetX MNXR95145

3. Acyl-[acyl-carrier-protein] synthetase  (n-C8:0), EC 6.2.1.
   Acyl carrier protein + ATP + Octanoate (n-C8:0) -> AMP + Octanoyl-ACP (n-C8:0ACP) + Diphosphate  (cytoplasm)
   MetaNetX MNXR95148

4. Acyl-[acyl-carrier-protein] synthetase (n-C14:0), EC 6.2.1.20
   Acyl carrier protein + ATP + Tetradecanoate (n-C14:0) -> AMP + Myristoyl-ACP (n-C14:0ACP) + Diphosphate  (cytoplasm)
   MetaNetX MNXR95138

5. Acyl-[acyl-carrier-protein] synthetase  (n-C16:0), EC 6.2.1.20
   Acyl carrier protein + ATP + Hexadecanoate (n-C16:0) -> AMP + Palmitoyl-ACP (n-C16:0ACP) + Diphosphate  (cytoplasm)
   MetaNetX MNXR95142

6. Acyl-[acyl-carrier-protein] synthetase  (n-C16:1)
   Acyl carrier protein + ATP + Hexadecenoate (n-C16:1) -> AMP + Cis-hexadec-9-enoyl-[acyl-carrier protein] (n-C16:1) + Diphosphate  (cytoplasm)
   MetaNetX MNXR95143

7. Acyl-[acyl-carrier-protein] synthetase  (n-C12:0), EC 6.2.1.
   Acyl carrier protein + ATP + Dodecanoate (n-C12:0) -> AMP + Dodecanoyl-ACP (n-C12:0ACP) + Diphosphate  (cytoplasm)
   MetaNetX MNXR95146

8. UTP-glucose-1-phosphate uridylyltransferase (irreversible), EC 2.7.7.9, 2.7.7.64
   D-Glucose 1-phosphate + H+ + UTP -> Diphosphate + UDPglucose  (cytoplasm)
   Rhea 19889, 19891; KEGG R00289; MetaNetX MNXR143121

9. Alpha-D-glucose cytidylyltransferase, EC 2.7.7.33
   CTP + D-Glucose 1-phosphate + H+ -> CDP-glucose + Diphosphate  (cytoplasm)
   KEGG R00956; MetaNetX MNXR99842

10. Glucose-1-phosphate thymidylyltransferase, EC 2.7.7.24
   DTTP + D-Glucose 1-phosphate + H+ -> DTDPglucose + Diphosphate  (cytoplasm)
   Rhea 15227, 15225; KEGG R02328; MetaNetX MNXR99846

11. Acyl-[acyl-carrier-protein] synthetase  (n-C14:1), EC 6.2.1.20
   Acyl carrier protein + ATP + Tetradecenoate (n-C14:1) -> AMP + Diphosphate + Cis-tetradec-7-enoyl-[acyl-carrier protein] (n-C14:1)  (cytoplasm)
   MetaNetX MNXR95141

12. Acyl-[acyl-carrier-protein] synthetase  (n-C10:0), EC 6.2.1.20
   Acyl carrier protein + ATP + Decanoate (n-C10:0) -> AMP + Decanoyl-ACP (n-C10:0ACP) + Diphosphate  (cytoplasm)
   MetaNetX MNXR95147

13. Glutamine-fructose-6-phosphate transaminase, EC 2.6.1.16
   D-Fructose 6-phosphate + L-Glutamine -> D-Glucosamine 6-phosphate + L-Glutamate  (cytoplasm)
   MetaNetX MNXR100107

14. Fatty-acid-CoA ligase (tetradecanoate transport via vectoral Co-A coupling)
   ATP [cytoplasm] + CoA [cytoplasm] + H+ [extracellular] + Tetradecanoate (n-C14:0) [extracellular] -> AMP [cytoplasm] + H+ [cytoplasm] + Diphosphate [cytoplasm] + Tetradecanoyl-CoA (n-C14:0CoA) [cytoplasm]
   MetaNetX MNXR99147

15. Fatty-acid-CoA ligase (tetradecenoate transport via vectoral Co-A coupling)
   ATP [cytoplasm] + CoA [cytoplasm] + H+ [extracellular] + Tetradecenoate (n-C14:1) [extracellular] -> AMP [cytoplasm] + H+ [cytoplasm] + Diphosphate [cytoplasm] + Tetradecenoyl-CoA (n-C14:1CoA) [cytoplasm]
   MetaNetX MNXR99149

16. Fatty-acid-CoA ligase (hexadecanoate transport via vectoral Co-A coupling)
   ATP [cytoplasm] + CoA [cytoplasm] + H+ [extracellular] + Hexadecanoate (n-C16:0) [extracellular] -> AMP [cytoplasm] + H+ [cytoplasm] + Palmitoyl-CoA (n-C16:0CoA) [cytoplasm] + Diphosphate [cytoplasm]
   Rhea 51716, 51718; MetaNetX MNXR99155

17. Fatty-acid-CoA ligase (octadecenoate transport via vectoral Co-A coupling)
   ATP [cytoplasm] + CoA [cytoplasm] + H+ [extracellular] + Octadecenoate (n-C18:1) [extracellular] -> AMP [cytoplasm] + H+ [cytoplasm] + Octadecenoyl-CoA (n-C18:1CoA) [cytoplasm] + Diphosphate [cytoplasm]
   MetaNetX MNXR99173

18. Fatty-acid-CoA ligase (hexanoate transport via vectoral Co-A coupling)
   ATP [cytoplasm] + CoA [cytoplasm] + H+ [extracellular] + Hexanoate (n-C6:0) [extracellular] -> AMP [cytoplasm] + H+ [cytoplasm] + Hexanoyl-CoA (n-C6:0CoA) [cytoplasm] + Diphosphate [cytoplasm]
   MetaNetX MNXR99204

19. Fatty-acid-CoA ligase (decanoate transport via vectoral Co-A coupling)
   ATP [cytoplasm] + CoA [cytoplasm] + Decanoate (n-C10:0) [extracellular] + H+ [extracellular] -> AMP [cytoplasm] + Decanoyl-CoA (n-C10:0CoA) [cytoplasm] + H+ [cytoplasm] + Diphosphate [cytoplasm]
   MetaNetX MNXR99142

20. Fatty-acid-CoA ligase (hexadecenoate transport via vectoral Co-A coupling)
   ATP [cytoplasm] + CoA [cytoplasm] + H+ [extracellular] + Hexadecenoate (n-C16:1) [extracellular] -> AMP [cytoplasm] + H+ [cytoplasm] + Hexadecenoyl-CoA (n-C16:1CoA) [cytoplasm] + Diphosphate [cytoplasm]
   MetaNetX MNXR99158

21. Fatty-acid-CoA ligase (octadecanoate transport via vectoral Co-A coupling)
   ATP [cytoplasm] + CoA [cytoplasm] + H+ [extracellular] + Octadecanoate (n-C18:0) [extracellular] -> AMP [cytoplasm] + H+ [cytoplasm] + Diphosphate [cytoplasm] + Stearoyl-CoA (n-C18:0CoA) [cytoplasm]
   Rhea 51722, 51721; MetaNetX MNXR99167

22. Fatty-acid-CoA ligase (dodecanoate transport via vectoral Co-A coupling)
   ATP [cytoplasm] + CoA [cytoplasm] + Dodecanoate (n-C12:0) [extracellular] + H+ [extracellular] -> AMP [cytoplasm] + Dodecanoyl-CoA (n-C12:0CoA) [cytoplasm] + H+ [cytoplasm] + Diphosphate [cytoplasm]
   MetaNetX MNXR99144

23. Fatty-acid-CoA ligase (octanoate transport via vectoral Co-A coupling)
   ATP [cytoplasm] + CoA [cytoplasm] + H+ [extracellular] + Octanoate (n-C8:0) [extracellular] -> AMP [cytoplasm] + H+ [cytoplasm] + Octanoyl-CoA (n-C8:0CoA) [cytoplasm] + Diphosphate [cytoplasm]
   Rhea 51826, 51827; MetaNetX MNXR99206

24. Mannose-1-phosphate guanylyltransferase (GDP), EC 2.7.7.22
   GDP + H+ + D-Mannose 1-phosphate -> GDP-D-mannose + Phosphate  (cytoplasm)
   Rhea 12908, 12905; KEGG R00883; MetaNetX MNXR101376

25. GDP-mannose phyrophosphatase, EC 3.6.1.-, 3.6.1.21
   GDP-D-mannose + H2O -> GMP + 2 H+ + D-Mannose 1-phosphate  (cytoplasm)
   Rhea 27981, 27979; KEGG R00881; MetaNetX MNXR100092

Subsystem: Cell Envelope Biosynthesis